Pyrimidine metabolism in Hoylesella timonensis 4401737 = DSM 22865 = JCM 15640
Subsystem of 1122992.3 (emmamglass/bacterialvaginosis_interactions), a genome-scale metabolic model of Hoylesella timonensis 4401737 = DSM 22865 = JCM 15640. It holds 59 reactions and 51 genes.
The model file names no subsystems; reactions are grouped by the subsystem or pathway that their identifiers have in BiGG, VMH, KEGG or MetaCyc, so a group may be only a fragment of its pathway.
The model names genes by KEGG entries, such as peo:AS203_04765. These are probably homologs, not this organism's own genes.

reaction | equation | compartment | EC | gene rule | PMID
rxn19341_c: 2',3'-Cyclic UMP 3'-nucleotidohydrolase | 2',3'-Cyclic UMP + H2O <-> 3'-UMP + H+ | cytosol | 3.1.4.16 | peo:AS203_04765 or ibu:IB211_02952c | -
rxn17767_c: 3'-nucleotidase (3'-UMP) | H2O + 3'-UMP -> Phosphate + Uridine | cytosol | 3.1.3.6 | peo:AS203_04765 or ibu:IB211_02952c | -
rxn00715_c: ITP:uridine 5'-phosphotransferase | ITP + Uridine <-> IDP + UMP + H+ | cytosol | 2.7.1.48 | poc:NCTC13071_00590 or pmz:HMPREF0659_A7128 | -
rxn00707_c: ITP:cytidine 5'-phosphotransferase | ITP + Cytidine <-> CMP + H+ + IDP | cytosol | 2.7.1.48 | poc:NCTC13071_00590 or pmz:HMPREF0659_A7128 | -
rxn01679_c: dUTP:uridine 5'-phosphotransferase | dUTP + Uridine <-> dUDP + H+ + UMP | cytosol | 2.7.1.48 | poc:NCTC13071_00590 or pmz:HMPREF0659_A7128 | -
rxn01370_c: dGTP:uridine 5'-phosphotransferase | dGTP + Uridine <-> dGDP + H+ + UMP | cytosol | 2.7.1.48 | poc:NCTC13071_00590 or pmz:HMPREF0659_A7128 | -
rxn38833_c: GTP:uridine 5'-phosphotransferase | GTP + Uridine <-> GDP + H+ + UMP | cytosol | 2.7.1.48 | poc:NCTC13071_00590 or pmz:HMPREF0659_A7128 | -
rxn00712_c: UTP:uridine 5'-phosphotransferase | UTP + Uridine <-> UDP + H+ + UMP | cytosol | 2.7.1.48 | poc:NCTC13071_00590 or pmz:HMPREF0659_A7128 | -
rxn01674_c: dCTP:uridine 5'-phosphotransferase | Uridine + dCTP <-> H+ + UMP + dCDP | cytosol | 2.7.1.48 | poc:NCTC13071_00590 or pmz:HMPREF0659_A7128 | -
rxn01516_c: dTTP:uridine 5'-phosphotransferase | Uridine + TTP <-> H+ + UMP + dTDP | cytosol | 2.7.1.48 | poc:NCTC13071_00590 or pmz:HMPREF0659_A7128 | -
rxn38831_c: ATP:uridine 5'-phosphotransferase | ATP + Uridine <-> ADP + H+ + UMP | cytosol | 2.7.1.48 | poc:NCTC13071_00590 or pmz:HMPREF0659_A7128 | -
rxn01129_c: dATP:uridine 5'-phosphotransferase | dATP + Uridine <-> H+ + UMP + dADP | cytosol | 2.7.1.48 | poc:NCTC13071_00590 or pmz:HMPREF0659_A7128 | -
rxn31059_c: Rxnqt-4150 | H2O + UMP -> Phosphate + Uridine | cytosol | 3.1.3.5 | pit:PIN17_A0110 or hip:CGSHiEE_04680 or gpa:GPA_27650 or peo:AS203_09005 or mfn:Ga0123462_0850 or mvd:AWU67_00195 or ibu:IB211_02952c or dun:FDZ78_08885 | -
rxn33463_c: Cytidine Deaminase | H2O + H+ + Cytidine <-> NH3 + Uridine | cytosol | 3.5.4.5 | peo:AS203_06480 | -
rxn01366_c: Uridine:Phosphate Alpha-D-Ribosyltransferase | Phosphate + Uridine <-> Uracil + Ribose 1-phosphate | cytosol | 2.4.2.2, 2.4.2.3 | peo:AS203_02210 | -
rxn29942_c: UMP diphosphorylase | Uracil + PRPP -> PPi + H+ + UMP | cytosol | 2.4.2.9 | poc:NCTC13071_00855 | -
rxn32095_c: Ump Kinase | ATP + H+ + UMP <-> ADP + UDP | cytosol | 2.7.4.14, 2.7.4.22, 2.7.4.4 | pru:PRU_1828 or poc:NCTC13071_02276 or csh:Closa_2028 | -
rxn01799_c: deoxyuridine:orthophosphate 2-deoxy-D-ribosyltransferase | Phosphate + Deoxyuridine <-> deoxyribose-1-phosphate + Uracil | cytosol | 2.4.2.1, 2.4.2.23, 2.4.2.3 | peo:AS203_02210 or peo:AS203_02085 | -
rxn01128_c: dATP:cytidine 5'-phosphotransferase | dATP + Cytidine <-> dADP + CMP + H+ | cytosol | 2.7.1.48 | poc:NCTC13071_00590 or pmz:HMPREF0659_A7128 | -
rxn01515_c: dTTP:cytidine 5'-phosphotransferase | TTP + Cytidine <-> dTDP + CMP + H+ | cytosol | 2.7.1.48 | poc:NCTC13071_00590 or pmz:HMPREF0659_A7128 | -
rxn01513_c: ATP:dTMP phosphotransferase | ATP + H+ + dTMP <-> ADP + dTDP | cytosol | 2.7.4.12, 2.7.4.13, 2.7.4.9 | - | -
rxn01705_c: dCTP:cytidine 5'-phosphotransferase | dCTP + Cytidine <-> CMP + dCDP + H+ | cytosol | 2.7.1.48 | poc:NCTC13071_00590 or pmz:HMPREF0659_A7128 | -
rxn28376_c: Cytidylate Kinase | ATP + H+ + dCMP <-> ADP + dCDP | cytosol | 2.7.4.14, 2.7.4.25 | pru:PRU_1828 or csh:Closa_2028 | -
rxn30430_c: 2'-Deoxycytidine diphosphate:oxidized-thioredoxin 2'-oxidoreductase | CDP + trdrd <-> H2O + dCDP + trdox | cytosol | 1.17.4.1 | pro:HMPREF0669_00685 or peo:AS203_11395 or peo:AS203_06495 | -
rxn32758_c: Thioredoxin Reductase (Nadph) | NADPH + H+ + trdox <-> NADP + trdrd | cytosol | 1.6.4.5, 1.8.1.9 | mli:MULP_03331 or mye:AB431_13555 or peo:AS203_04485 or git:C6V83_10585 or tnr:Thena_0898 | -
rxn05235_c: 2'-Deoxyuridine 5'-Triphosphate:Oxydized-Thioredoxin 2'-Oxidoreductase | CTP + trdrd <-> H2O + dCTP + trdox | cytosol | 1.17.4.2 | cfm:BJL90_04050 | -
rxn05236_c: 2'-Deoxyuridine 5'-Triphosphate:Oxydized-Thioredoxin 2'-Oxidoreductase | UTP + trdrd <-> H2O + dUTP + trdox | cytosol | 1.17.4.2 | cfm:BJL90_04050 | -
rxn01706_c: dUTP:cytidine 5'-phosphotransferase | dUTP + Cytidine <-> CMP + H+ + dUDP | cytosol | 2.7.1.48 | poc:NCTC13071_00590 or pmz:HMPREF0659_A7128 | -
rxn30431_c: 2'-Deoxyuridine 5'-diphosphate:oxidized-thioredoxin | UDP + trdrd <-> H2O + dUDP + trdox | cytosol | 1.17.4.1 | pro:HMPREF0669_00685 or peo:AS203_11395 or peo:AS203_06495 | -
rxn32257_c: Dutp Pyrophosphatase | H2O + dUTP -> dUMP + PPi + 2 H+ | cytosol | 3.6.1.19, 3.6.1.23 | bth:BT_4350 or pje:CRM71_07335 or pmz:HMPREF0659_A5030 | -
rxn29956_c: 5'-Nucleotidase (Dump) | H2O + dUMP -> Deoxyuridine + Phosphate | cytosol | 3.1.3.5 | pit:PIN17_A0110 or hip:CGSHiEE_04680 or gpa:GPA_27650 or peo:AS203_09005 or mfn:Ga0123462_0850 or mvd:AWU67_00195 or ibu:IB211_02952c or dun:FDZ78_08885 | -
rxn01518_c: ATP:deoxyuridine 5'-phosphotransferase | ATP + Deoxyuridine <-> ADP + H+ + dUMP | cytosol | 2.7.1.21 | pit:PIN17_A1240 | -
rxn31917_c: Dcmp Aminohydrolase | H2O + H+ + dCMP <-> NH3 + dUMP | cytosol | 3.5.4.12 | pro:HMPREF0669_01161 | -
rxn32556_c: 5,10-Methylenetetrahydrofolate:dUMP C-methyltransferase | 5-10-Methylenetetrahydrofolate + dUMP -> dTMP + Dihydrofolate | cytosol | 2.1.1.45 | pdn:HMPREF9137_1204 or lbj:LBJ_0746 | -
rxn29955_c: 5'-nucleotidase (dTMP) | dTMP + H2O -> Thymidine + Phosphate | cytosol | 3.1.3.35, 3.1.3.5 | pit:PIN17_A0110 or hip:CGSHiEE_04680 or gpa:GPA_27650 or peo:AS203_09005 or mfn:Ga0123462_0850 or mvd:AWU67_00195 or ibu:IB211_02952c or dun:FDZ78_08885 | -
rxn01143_c: ATP:thymidine 5'-phosphotransferase | Thymidine + ATP <-> dTMP + ADP + H+ | cytosol | 2.7.1.21 | pit:PIN17_A1240 | -
rxn01800_c: Deoxycytidine aminohydrolase | H2O + H+ + Deoxycytidine <-> NH3 + Deoxyuridine | cytosol | 3.5.4.14, 3.5.4.5 | peo:AS203_06480 | -
rxn01510_c: dGTP:cytidine 5'-phosphotransferase | dGTP + Cytidine <-> CMP + H+ + dGDP | cytosol | 2.7.1.48 | poc:NCTC13071_00590 or pmz:HMPREF0659_A7128 | -
rxn19340_c: 2',3'-Cyclic CMP 3'-nucleotidohydrolase | 2',3'-Cyclic CMP + H2O <-> 3'-CMP + H+ | cytosol | 3.1.4.16 | peo:AS203_04765 or ibu:IB211_02952c | -
rxn17766_c: 3'-nucleotidase (3'-cMP) | H2O + 3'-CMP -> Phosphate + Cytidine | cytosol | 3.1.3.6 | peo:AS203_04765 or ibu:IB211_02952c | -
rxn00368_c: UTP:cytidine 5'-phosphotransferase | UTP + Cytidine <-> UDP + CMP + H+ | cytosol | 2.7.1.48 | poc:NCTC13071_00590 or pmz:HMPREF0659_A7128 | -
rxn00365_c: ATP:cytidine 5'-phosphotransferase | ATP + Cytidine <-> ADP + CMP + H+ | cytosol | 2.7.1.-, 2.7.1.213, 2.7.1.48 | poc:NCTC13071_00590 or pmz:HMPREF0659_A7128 or mfc:BRM9_1693 | -
rxn00369_c: GTP:cytidine 5'-phosphotransferase | GTP + Cytidine <-> GDP + CMP + H+ | cytosol | 2.7.1.-, 2.7.1.48 | poc:NCTC13071_00590 or pmz:HMPREF0659_A7128 | -
rxn29952_c: 5'-Nucleotidase (Dcmp) | dCMP + H2O -> Deoxycytidine + Phosphate | cytosol | 3.1.3.-, 3.1.3.5 | pit:PIN17_A0110 or hip:CGSHiEE_04680 or gpa:GPA_27650 or peo:AS203_09005 or mfn:Ga0123462_0850 or mvd:AWU67_00195 or ibu:IB211_02952c or dun:FDZ78_08885 | -
rxn32982_c: Cytidine-5'-Monophosphate Phosphohydrolase | H2O + CMP -> Phosphate + Cytidine | cytosol | 3.1.3.5, 3.1.3.91 | pit:PIN17_A0110 or hip:CGSHiEE_04680 or gpa:GPA_27650 or peo:AS203_09005 or mfn:Ga0123462_0850 or mvd:AWU67_00195 or ibu:IB211_02952c or dun:FDZ78_08885 | -
rxn38060_c: CARBPSYN-RXN | H2CO3 + H2O + 2 ATP + L-Glutamine -> Carbamoylphosphate + 2 ADP + Phosphate + L-Glutamate + 2 H+ | cytosol | 6.3.5.5 | poc:NCTC13071_01779 or ctc:CTC_01706 or haxi:HAALTHF_04080n or peo:AS203_04420 | -
rxn35448_c: ASPCARBTRANS-RXN | L-Aspartate + Carbamoylphosphate -> N-Carbamoyl-L-aspartate + Phosphate + H+ | cytosol | 2.1.3.2 | poc:NCTC13071_01490 or peo:AS203_06785 | -
rxn35449_c: Dihydroorotase | H+ + N-Carbamoyl-L-aspartate <-> H2O + S-Dihydroorotate | cytosol | 3.5.2.3 | peo:AS203_06820 | -
rxn38082_c: Dihydroorotate Dehydrogenase (Ambiguous) | S-Dihydroorotate + O2 -> Orotate + H2O2 | cytosol | 1.3.3.1, 1.3.98.1 | ldb:Ldb1530 | -
rxn38243_c: OPRT | PPi + H+ + Orotidylic acid <-> PRPP + Orotate | cytosol | 2.4.2.10 | poc:NCTC13071_00814 | -
rxn01361_c: (S)-Dihydroorotate:Nad+ Oxidoreductase | NAD + S-Dihydroorotate <-> NADH + H+ + Orotate | cytosol | 1.3.1.14, 1.3.3.2 | peo:AS203_07635 | -
rxn01025_c: 5-Methylcytosine aminohydrolase | 5-Methylcytosine + H2O + H+ <-> Thymine + NH3 | cytosol | 3.5.4.1 | tat:KUM_0592 | -
rxn00717_c: Cytosine aminohydrolase | Cytosine + H2O + H+ -> NH3 + Uracil | cytosol | 3.5.4.1 | tat:KUM_0592 | -
rxn27766_c: Cytidylate Kinase | ATP + CMP + H+ <-> CDP + ADP | cytosol | 2.7.4.14, 2.7.4.25 | pru:PRU_1828 or csh:Closa_2028 | -
rxn38244_c: ODCase | Orotidylic acid + H+ -> CO2 + UMP | cytosol | 4.1.1.23 | pmz:HMPREF0659_A6727 | -
rxn00714_c: P1,P4-Bis(5'-Uridyl)-Tetraphosphate Uridylohydrolase | UppppU + H2O -> UTP + H+ + UMP | cytosol | 3.6.1.17 | pyw:PYWP30_01139 | -
rxn33242_c: CTP synthase | H2O + ATP + L-Glutamine + UTP -> ADP + Phosphate + L-Glutamate + CTP + 2 H+ | cytosol | 6.3.4.2 | pmz:HMPREF0659_A6996 or hhm:BN341_18130 | -
rxn32058_c: Utp:Ammonia Ligase (Adp-Forming) | ATP + NH3 + UTP -> ADP + Phosphate + CTP + 2 H+ | cytosol | 6.3.4.2 | pmz:HMPREF0659_A6996 or hhm:BN341_18130 | -
rxn16149_c: 3-Hydroxypropionate:Nadp+ Oxidoreductase | Hydracrylic acid + NADP <-> 3-Oxopropanoate + NADPH + H+ | cytosol | 1.1.1.-, 1.1.1.298 | peo:AS203_08070 | -